One subsystem of AGORA2 Helicobacter pylori CPY6261, a genome-scale metabolic model of Helicobacter pylori CPY6261, version 2.01: 5 reactions and 6 genes.
Reactions are grouped by the subsystem they have in other AGORA2 strains.

1. Arginase, EC 3.5.3.1
   L-arginine + H2O -> Ornithine + Urea  (cytoplasm)
   Genes: WP_000604392.1 or DV55_RS03065

2. Glycine Amidinotransferase, Cytosolic, EC 2.1.4.1
   L-arginine + Glycine <-> guanidinoacetic acid + Ornithine  (cytoplasm)
   Genes: WP_001155147.1 or DV55_RS02780

3. Ornithine Decarboxylase, EC 4.1.1.17
   H+ + Ornithine -> CO2 + Putrescine  (cytoplasm)
   Genes: DV55_RS05070 or WP_000483611.1

4. Spermidine Synthase, EC 2.5.1.16
   S-Adenosylmethioninamine + Putrescine -> 5-Methylthioadenosine + H+ + Spermidine  (cytoplasm)

5. L-Glutamate 5-Semialdehyde Dehydratase (Spontaneous)
   L-Glutamate 5-semialdehyde -> 1-Pyrroline-5-carboxylate + H2O + H+  (cytoplasm)

Subsystem: Urea cycle